Flagellar assembly - Pandoraea pnomenusa DSM 16536
KEGG pathway ppnm02040
Organism: Pandoraea pnomenusa DSM 16536 (Prokaryotes > Bacteria > Betaproteobacteria > Pandoraea)
Projected from a reference pathway through KEGG orthologs, so not all of it need apply to this organism.
Class: Cellular Processes > Cell motility

## Genes
  LV28_13850: flagellar hook-basal body protein FliE [K02408]
  LV28_13855: flagellar M-ring protein FliF [K02409]
  fliG (LV28_13860): flagellar motor switch protein G [K02410]
  LV28_13865: hypothetical protein [K02411]
  LV28_13870: flagellar protein export ATPase FliI [K02412; EC 7.4.2.8]
  LV28_13875: flagellar export protein FliJ [K02413]
  LV28_24885: hypothetical protein [K02414]
  LV28_13885: flagellar basal body-associated protein FliL [K02415]
  fliM (LV28_13890): flagellar motor switch protein FliM [K02416]
  LV28_13895: flagellar motor switch protein FliN [K02417]
  LV28_13900: hypothetical protein [K02418]
  fliP (LV28_13905): flagellar biosynthesis protein flip [K02419]
  LV28_13910: flagellar biosynthetic protein FliQ [K02420]
  LV28_13915: flagellar biosynthetic protein FliR [K02421]
  LV28_14010: flagellar biosynthesis protein FlhA [K02400]
  LV28_14015: flagellar biosynthetic protein FlhB [K02401]
  LV28_13975: hypothetical protein [K02386]
  LV28_13970: flagellar biosynthesis protein FlgB [K02387]
  flgC (LV28_13965): flagellar basal-body rod protein FlgC [K02388]
  flgD (LV28_13960): flagellar basal body rod modification protein [K02389]
  flgE (LV28_13955): flagellar biosynthesis protein FlgE [K02390]
  flgF (LV28_13950): flagellar biosynthesis protein FlgF [K02391]
  flgG (LV28_13945): flagellar basal-body rod protein FlgG [K02392]
  LV28_13940: flagellar biosynthesis protein FlgH [K02393]
  LV28_13935: flagellar biosynthesis protein FlgI [K02394]
  flgJ (LV28_13930): flagellar biosynthesis protein FlgJ [K02395]
  LV28_13925: hypothetical protein [K02396]
  LV28_13920: hypothetical protein [K02397]
  LV28_13820: hypothetical protein [K02406]
  LV28_13825: hypothetical protein [K02407]
  LV28_13830: flagellar protein FliS [K02422]
  LV28_13835: hypothetical protein [K02423]
  LV28_14080: flagellar motor stator protein MotA [K02556]
  motB (LV28_14075): flagellar motor protein MotB [K02557]
  LV28_13980: hypothetical protein [K02398]
  LV28_13985: hypothetical protein [K02399]
  LV28_24480: cysteine ABC transporter substrate-binding protein [K02424]
  LV28_05550: RNA polymerase subunit sigma [K03086]
  LV28_14090: transcriptional regulator [K02403]
  LV28_14085: transcriptional regulator [K02402]
  LV28_17100: RNA polymerase sigma-54 factor [K03092]
  LV28_13995: RNA polymerase subunit sigma-70 [K02405]
